# Phosphonate and phosphinate metabolism - Salmonella enterica subsp. enterica serovar Newport USMARC-S3124.1
KEGG pathway senn00440
Organism: Salmonella enterica subsp. enterica serovar Newport USMARC-S3124.1 (Prokaryotes > Bacteria > Enterobacteria > Salmonella)
The steps and any description are KEGG's general ones. This genome's genes are matched to them by orthology.
Class: Metabolism > Metabolism of other amino acids

## Reactions
* Phosphonoacetaldehyde => Acetaldehyde. Phosphonoacetaldehyde + H2O <=> Acetaldehyde + Orthophosphate (R00747, EC 3.11.1.1). Catalysed by phosphonoacetaldehyde hydrolase: SN31241_14330.
* 2-Aminoethylphosphonate => Phosphonoacetaldehyde. 2-Aminoethylphosphonate + Pyruvate <=> Phosphonoacetaldehyde + L-Alanine (R04152, EC 2.6.1.37). Catalysed by 2-aminoethylphosphonate-pyruvate transaminase: SN31241_14320.
* 2-Aminoethylphosphonate => 2-Acetamidoethylphosphonate. Acetyl-CoA + 2-Aminoethylphosphonate <=> 2-Acetamidoethylphosphonate + CoA (R11479, EC 2.3.1.280). Catalysed by (aminoalkyl)phosphonate N-acetyltransferase / [protein]-L-lysine N-acetyltransferase: SN31241_6060.
